One subsystem of Path2Models BMID000000140685, a genome-scale metabolic model of Filifactor alocis (strain ATCC 35896 / D40 B5): 21 reactions and 30 genes.
The model assigns no subsystems; reactions are grouped by the KEGG pathway of their KEGG reaction, so a group may be only a fragment of its pathway. Arrows are two-way because the pipeline did not curate directions.

1. 5-phosphoribosylamine:diphosphate phospho-alpha-D-ribosyltransferase (glutamate-amidating), EC 2.4.2.14
   H2O + L-glutamine zwitterion + 5-phosphoribosyl diphosphate <=> diphosphate(3-) + 5-phosphonato-D-ribosylaminium(1-) + L-glutamate  (intracellular)
   Genes: purF [HMPREF0389_00498] or MetaCyc_GHHW_132_MONOMER

2. L-Aspartate:2-oxoglutarate aminotransferase, EC 2.6.1.1
   oxaloacetate + L-glutamate <=> 2-oxoglutarate + L-aspartate(1-)  (intracellular)
   Genes: HMPREF0389_RS00695 [HMPREF0389_00493] or HMPREF0389_RS04470 [HMPREF0389_01442] or MetaCyc_GHHW_137_MONOMER or MetaCyc_GHHW_879_MONOMER or MetaCyc_GHHW_1401_MONOMER

3. L-Glutamate:NADP+ oxidoreductase (transaminating), EC 1.4.1.13
   H(+) + 2-oxoglutarate + L-glutamine zwitterion + NADPH <=> NADP(+) + 2 L-glutamate  (intracellular)
   Genes: gltA [HMPREF0389_00044] or HMPREF0389_RS00695 [HMPREF0389_00493] or HMPREF0389_RS04470 [HMPREF0389_01442] or HMPREF0389_RS03275 [HMPREF0389_01649] or HMPREF0389_RS05095 [HMPREF0389_01716] or MetaCyc_GHHW_587_MONOMER

4. L-glutamate:NAD+ oxidoreductase (transaminating), EC 1.4.1.14
   H(+) + NADH(2-) + 2-oxoglutarate + L-glutamine zwitterion <=> NAD(+) + 2 L-glutamate  (intracellular)
   Genes: gltA [HMPREF0389_00044] or HMPREF0389_RS00695 [HMPREF0389_00493] or HMPREF0389_RS04470 [HMPREF0389_01442] or HMPREF0389_RS03275 [HMPREF0389_01649] or HMPREF0389_RS05095 [HMPREF0389_01716] or MetaCyc_GHHW_587_MONOMER

5. L-glutamate:NAD+ oxidoreductase (deaminating), EC 1.4.1.2, 1.4.1.3, 1.4.1.4
   H2O + NAD(+) + L-glutamate <=> H(+) + NADH(2-) + NH4(+) + 2-oxoglutarate  (intracellular)
   Genes: HMPREF0389_RS03275 [HMPREF0389_01649] or HMPREF0389_RS05095 [HMPREF0389_01716] or gltA [HMPREF0389_00044] or HMPREF0389_RS00695 [HMPREF0389_00493] or HMPREF0389_RS04470 [HMPREF0389_01442] or MetaCyc_GHHW_650_MONOMER

6. L-Glutamate:NADP+ oxidoreductase (deaminating), EC 1.4.1.13, 1.4.1.2, 1.4.1.3, 1.4.1.4
   H2O + NADP(+) + L-glutamate <=> H(+) + NH4(+) + 2-oxoglutarate + NADPH  (intracellular)
   Genes: gltA [HMPREF0389_00044] or HMPREF0389_RS00695 [HMPREF0389_00493] or HMPREF0389_RS04470 [HMPREF0389_01442] or HMPREF0389_RS03275 [HMPREF0389_01649] or HMPREF0389_RS05095 [HMPREF0389_01716] or MetaCyc_GHHW_587_MONOMER

7. 4-aminobutanoate:2-oxoglutarate aminotransferase, EC 2.6.1.19
   4-oxobutanoate + L-glutamate <=> 4-aminobutanoate + 2-oxoglutarate  (intracellular)
   Genes: MetaCyc_GHHW_747_MONOMER

8. L-aspartate:ammonia ligase (AMP-forming), EC 6.3.1.1, 6.3.5.4
   H(+) + diphosphate(3-) + AMP + L-asparagine zwitterion <=> NH4(+) + ATP + L-aspartate(1-)  (intracellular)
   Genes: asnA [HMPREF0389_00477] or ansA [HMPREF0389_00902] or MetaCyc_GHHW_153_MONOMER

9. carbamoyl-phosphate:L-aspartate carbamoyltransferase, EC 2.1.3.2
   H(+) + N-carbamoyl-L-aspartate(2-) + phosphate <=> carbamoyl phosphate(2-) + L-aspartate(1-)  (intracellular)
   Genes: pyrB [HMPREF0389_00791] or MetaCyc_GHHW_1239_MONOMER

10. L-Asparagine amidohydrolase, EC 3.5.1.1, 3.5.1.38, 3.5.5.4
   NH4(+) + L-aspartate(1-) <=> L-asparagine zwitterion + H2O  (intracellular)
   Genes: ansA [HMPREF0389_00902] or asnA [HMPREF0389_00477] or MetaCyc_GHHW_1351_MONOMER

11. L-aspartate:L-glutamine amido-ligase (AMP-forming), EC 6.3.5.4
   H2O + ATP + L-glutamine zwitterion + L-aspartate(1-) <=> H(+) + diphosphate(3-) + AMP + L-asparagine zwitterion + L-glutamate  (intracellular)
   Genes: asnA [HMPREF0389_00477] or ansA [HMPREF0389_00902] or gltA [HMPREF0389_00044]

12. L-Glutamate:ammonia ligase (ADP-forming), EC 6.3.1.2
   H(+) + L-glutamine zwitterion + ADP + phosphate <=> NH4(+) + ATP + L-glutamate  (intracellular)
   Genes: HMPREF0389_RS00785 [HMPREF0389_00474] or glsA [HMPREF0389_00568] or glsA [HMPREF0389_01063] or MetaCyc_GHHW_155_MONOMER

13. L-Glutamine amidohydrolase, EC 1.4.1.13, 1.4.7.1, 3.5.1.2, 3.5.1.38, 4.3.3.6, 6.3.5.4, 6.3.5.5
   H2O + L-glutamine zwitterion <=> NH4(+) + L-glutamate  (intracellular)
   Genes: glsA [HMPREF0389_00568] or glsA [HMPREF0389_01063] or HMPREF0389_RS00785 [HMPREF0389_00474] or MetaCyc_GHHW_587_MONOMER or MetaCyc_GHHW_1019_MONOMER or MetaCyc_GHHW_1507_MONOMER

14. L-glutamine:D-fructose-6-phosphate isomerase (deaminating), EC 2.6.1.16
   L-glutamine zwitterion + beta-D-fructofuranose 6-phosphate(2-) <=> 2-ammonio-2-deoxy-D-glucopyranose 6-phosphate(1-) + L-glutamate  (intracellular)
   Genes: glmS [HMPREF0389_01229] or HMPREF0389_RS00650 [HMPREF0389_00502] or MetaCyc_GHHW_1677_MONOMER

15. hydrogen-carbonate:L-glutamine amido-ligase (ADP-forming, carbamate-phosphorylating), EC 6.3.5.5
   H2O + 2 ATP + L-glutamine zwitterion + bicarbonate <=> 2 H(+) + carbamoyl phosphate(2-) + 2 ADP + L-glutamate + phosphate  (intracellular)

16. Carbon-dioxide:ammonia ligase (ADP-forming,carbamate-phosphorylating), EC 6.3.4.16
   3 H(+) + carbamoyl phosphate(2-) + 2 ADP + phosphate <=> CO(2) + NH4(+) + H2O + 2 ATP  (intracellular)
   Genes: arcC [HMPREF0389_00535]

17. L-Citrulline:L-aspartate ligase (AMP-forming), EC 6.3.4.5
   H(+) + diphosphate(3-) + AMP + (N(omega)-L-arginino)succinate(1-) <=> L-citrulline zwitterion + ATP + L-aspartate(1-)  (intracellular)

18. aspartate racemase, EC 5.1.1.13
   D-aspartate(1-) <=> L-aspartate(1-)  (intracellular)
   Genes: cuyB [HMPREF0389_01587] or MetaCyc_GHHW_732_MONOMER

19. IMP:L-aspartate ligase (GDP-forming), EC 6.3.4.4
   H(+) + IMP(2-) + L-aspartate(1-) + GTP <=> 2 H(+) + GDP(2-) + N(6)-(1,2-dicarboxylatoethyl)-AMP(4-) + phosphate  (intracellular)

20. N6-(1,2-dicarboxyethyl)AMP AMP-lyase (fumarate-forming), EC 4.3.2.2
   AMP + fumarate(2-) <=> N(6)-(1,2-dicarboxylatoethyl)-AMP(4-)  (intracellular)

21. 2-(Nomega-L-arginino)succinate arginine-lyase (fumarate-forming), EC 4.3.2.1
   L-argininium(1+) + fumarate(2-) <=> (N(omega)-L-arginino)succinate(1-)  (intracellular)

Genes: purF, MetaCyc_GHHW_132_MONOMER, pyrB, MetaCyc_GHHW_1239_MONOMER, asnA, ansA, MetaCyc_GHHW_153_MONOMER, MetaCyc_GHHW_1351_MONOMER, cuyB, MetaCyc_GHHW_732_MONOMER, HMPREF0389_RS00695, HMPREF0389_RS04470, MetaCyc_GHHW_137_MONOMER, MetaCyc_GHHW_879_MONOMER, MetaCyc_GHHW_1401_MONOMER, gltA, HMPREF0389_RS03275, HMPREF0389_RS05095, MetaCyc_GHHW_587_MONOMER, MetaCyc_GHHW_650_MONOMER, HMPREF0389_RS00785, glsA, MetaCyc_GHHW_155_MONOMER, MetaCyc_GHHW_1019_MONOMER, MetaCyc_GHHW_1507_MONOMER, glmS, HMPREF0389_RS00650, MetaCyc_GHHW_1677_MONOMER, arcC, MetaCyc_GHHW_747_MONOMER

Subsystem: Alanine, aspartate and glutamate metabolism